One subsystem of agita_genomic (mishakula-group/Dechloromonas_agitata_GSM), a genome-scale metabolic model of an organism or community that the file does not name: 9 reactions and 1 gene.

- H2O-c0 + Lecithin-c0 <-> H+-c0 + Carboxylic acid-c0 + 2-Lysolecithin in the cytosol. Phosphatidylcholine 2-acylhydrolase (EC 3.1.1.4), encoded by NZ_KI912532_1_2505450_2504419. KEGG R01313, R01315; MetaNetX MNXR106918.
- H2O-c0 + Plasmenylethanolamine <-> H+-c0 + Carboxylic acid-c0 + 1-Alkenylglycerophosphoethanolamine in the cytosol. Plasmenylethanolamine 2-acylhydrolase (EC 3.1.1.4), encoded by NZ_KI912532_1_2505450_2504419. KEGG R07379; MetaNetX MNXR111036.
- H2O-c0 + 1-Radyl-2-acyl-sn-glycero-3-phosphocholine <-> H+-c0 + Carboxylic acid-c0 + 1-Alkyl-sn-glycero-3-phosphocholine-c0 in the cytosol. Plasmanylcholine 2-acylhydrolase (EC 3.1.1.4), encoded by NZ_KI912532_1_2505450_2504419. MetaNetX MNXR111044.
- H2O-c0 + Plasmenylcholine <-> H+-c0 + Carboxylic acid-c0 + 1-Alkenylglycerophosphocholine in the cytosol. Plasmenylcholine 2-acylhydrolase (EC 3.1.1.4), encoded by NZ_KI912532_1_2505450_2504419. KEGG R03107; MetaNetX MNXR107951.
- H2O-c0 + Plasmenylcholine <-> H+-c0 + Alkanate + 1-Alkenylglycerophosphocholine in the cytosol. Plasmenylcholine 2-acylhydrolase (EC 3.1.1.4), encoded by NZ_KI912532_1_2505450_2504419. KEGG R03107; MetaNetX MNXR107951.
- H2O-c0 + 1,2-ditetradecanoyl-sn-glycerol 3-phosphate-c0 -> 2 H+-c0 + Myristic acid + 1-tetradecanoyl-sn-glycerol 3-phosphate-c0 in the cytosol. Phospholipase A2 (phosphatidate, n-C14:0) (periplasm) (EC 3.1.1.4), encoded by NZ_KI912532_1_2505450_2504419.
- H2O-c0 + 1,2-dioctadecanoyl-sn-glycerol 3-phosphate-c0 -> 2 H+-c0 + ocdca-c0 + 1-octadecanoyl-sn-glycerol 3-phosphate-c0 in the cytosol. Phospholipase A2 (phosphatidate, n-C18:0) (periplasm) (EC 3.1.1.4), encoded by NZ_KI912532_1_2505450_2504419.
- H2O-c0 + Phosphatidylglycerol didodecanoyl -> H+-c0 + ddca + 1-Acyl-sn-glycero-3-phosphoglycerol dodecanoyl in the cytosol. Phospholipase A2 (phosphatidylglycerol, n-C12:0) (periplasm) (EC 3.1.1.4), encoded by NZ_KI912532_1_2505450_2504419.
- H2O-c0 + Phosphatidylglycerol ditetradecanoyl -> H+-c0 + Myristic acid + 1-Acyl-sn-glycero-3-phosphoglycerol tetradecanoyl in the cytosol. Phospholipase A2 (phosphatidylglycerol, n-C14:0) (periplasm) (EC 3.1.1.4), encoded by NZ_KI912532_1_2505450_2504419.

Subsystem: icosapentaenoate metabolites biosynthesis